One subsystem of AGORA2 Helicobacter pylori F30, a genome-scale metabolic model of Helicobacter pylori F30, version 2.01: 8 reactions and 12 genes.
Reactions are grouped by the subsystem they have in other AGORA2 strains.

1. ATP:branched-chain-fatty-acid 1-phosphotransferase
   ATP + H+ + Isobutyrate, 2-Methylpropanoate <=> 2-Methylpropanoyl phosphate + ADP  (cytoplasm)
   Genes: WP_000909691.1

2. (S)-Methylmalonyl-CoA hydrolase
   H2O + (S)-methylmalonyl-CoA(5-) <=> Methylmalonate + CoA + H+  (cytoplasm)
   Genes: HPF30_RS02385

3. 3-Oxopropanoate:NADP+ oxidoreductase (decarboxylating, CoA-acetylating)
   CoA + 3-oxopropanoate + NADP+ <=> H+ + Malonyl-CoA + NADPH  (cytoplasm)
   Genes: HPF30_RS01090 or WP_000860935.1

4. Malonyl CoA pyruvate carboxytransferase
   Malonyl-CoA + Pyruvate <=> Acetyl-CoA + Oxaloacetate  (cytoplasm)
   Genes: WP_001124592.1 or HPF30_RS04845

5. S 2 Methyl 3 oxopropanoyl CoA pyruvate carboxyltransferase
   (S)-methylmalonyl-CoA(5-) + Pyruvate <=> Oxaloacetate + Propanoyl-CoA  (cytoplasm)
   Genes: HPF30_RS04845 or WP_001124592.1

6. Phosphate acetyltransferase, EC 2.3.1.8
   phosphate + Propanoyl-CoA => CoA + Propanoyl phosphate  (cytoplasm)
   Genes: HPF30_RS02315 or WP_041200889.1

7. Propionate kinase, EC 2.7.2.1
   ADP + Propanoyl phosphate <=> ATP + Propionate  (cytoplasm)
   Genes: HPF30_RS02320 or WP_000404834.1

8. Acetate Coenzyme A Ligase (ADP-Forming), EC 6.2.1.13
   ATP + CoA + Propionate => ADP + phosphate + Propanoyl-CoA  (cytoplasm)
   Genes: unknown gene and (WP_001175381.1 or HPF30_RS04645)

Subsystem: Propanoate metabolism